Fructose and mannose metabolism in Lactobacillus plantarum JDM1
Subsystem of AGORA2 Lactobacillus plantarum JDM1, a genome-scale metabolic model of Lactobacillus plantarum JDM1, version 2.01. It holds 11 reactions and 11 genes.
Reactions are grouped by the subsystem they have in other AGORA2 strains.

- D-Fructose 1-phosphate <=> Dihydroxyacetone phosphate + D-Glyceraldehyde in the cytoplasm. D-Fructose 1-Phosphate D-Glyceraldehyde-3-Phosphate-Lyase (EC 4.1.2.13), encoded by 644042.15.peg.292.
- L-Rhamnulose 1-phosphate <=> Dihydroxyacetone phosphate + (S)-lactaldehyde in the cytoplasm. Rhamnulose-1-phosphate aldolase (EC 4.1.2.19), encoded by 644042.15.peg.2971.
- ATP + D-Mannose => ADP + H+ + D-Mannose 6-phosphate in the cytoplasm. Hexokinase (D-Mannose:ATP) (EC 2.7.1.1, 2.7.1.7), no gene assigned.
- D-Mannose 6-phosphate <=> D-Fructose 6-phosphate in the cytoplasm. Mannose-6-Phosphate Isomerase (EC 5.3.1.8), encoded by 644042.15.peg.2046.
- D-Fructose 6-phosphate + phosphate => Acetyl phosphate + D-Erythrose 4-phosphate + H2O in the cytoplasm. D-Fructose-6-phosphate D-erythrose-4-phosphate-lyase (EC 4.1.2.22), encoded by 644042.15.peg.2201 or 644042.15.peg.2935.
- D-Mannitol 1-phosphate + NAD+ <=> D-Fructose 6-phosphate + H+ + NADH in the cytoplasm. mannitol-1-phosphate 5-dehydrogenase (EC 1.1.1.17), encoded by 644042.15.peg.217.
- NAD+ + D-Sorbitol 6-phosphate <=> D-Fructose 6-phosphate + H+ + NADH in the cytoplasm. sorbitol-6-phosphate dehydrogenase (EC 1.1.1.140), encoded by 644042.15.peg.3021.
- ATP + D-Fructose => ADP + D-Fructose 6-phosphate + H+ in the cytoplasm. Hexokinase (D-Fructose:ATP) (EC 2.7.1.1, 2.7.1.4), no gene assigned.
- H2O + mannotriose (beta-1,4) <=> D-Galactose + Melibiose in the cytoplasm. Alpha-galactosidase (EC 3.2.1.22), encoded by 644042.15.peg.174 or 644042.15.peg.2876.
- L-Rhamnose <=> L-Rhamnulose in the cytoplasm. L-rhamnose isomerase (EC 5.3.1.14), encoded by 644042.15.peg.2972.
- ATP + L-Rhamnulose => ADP + H+ + L-Rhamnulose 1-phosphate in the cytoplasm. rhamnulokinase (EC 2.7.1.5), encoded by 644042.15.peg.2974.

Genes: 644042.15.peg.2201, 644042.15.peg.2935, 644042.15.peg.292, 644042.15.peg.217, 644042.15.peg.2046, 644042.15.peg.174, 644042.15.peg.2876, 644042.15.peg.2972, 644042.15.peg.2974, 644042.15.peg.2971, 644042.15.peg.3021